Butanoate metabolism in Klebsiella pneumoniae subsp pneumoniae 1084
Subsystem of AGORA2 Klebsiella pneumoniae subsp pneumoniae 1084, a genome-scale metabolic model of Klebsiella pneumoniae subsp pneumoniae 1084, version 2.01. It holds 15 reactions and 27 genes.
Reactions are grouped by the subsystem they have in other AGORA2 strains.

- Acetoacetyl-CoA + Acetate <=> Acetoacetate + Acetyl-CoA in the cytoplasm. Acetyl-CoA:acetoacetyl-CoA transferase, reversible (EC 2.8.3.8), encoded by A79E_RS13005 and A79E_RS13005.
- (R)-3-hydroxybutyrate + NAD+ <=> Acetoacetate + H+ + NADH in the cytoplasm. (R)-3-Hydroxybutanoate:NAD+ oxidoreductase (EC 1.1.1.30), encoded by A79E_RS13525 or A79E_RS11250 or WP_004189574.1.
- (R)-Acetoin + CoA + NAD+ <=> Acetaldehyde + Acetyl-CoA + H+ + NADH in the cytoplasm. acetoin dehydrogenase complex (EC 2.3.1.190), encoded by A79E_RS20645 and A79E_RS20635 and A79E_RS20640 and unknown gene.
- Acetate + Butanoyl-CoA <=> Acetyl-CoA + Butyrate in the cytoplasm. Acetyl-CoA:butyrate-CoA transferase, reversible (EC 2.8.3.8), encoded by A79E_RS13005 and A79E_RS13005.
- (S)-2-Acetolactate + H+ => (R)-Acetoin + CO2 in the cytoplasm. acetolactate decarboxylase (EC 4.1.1.5), encoded by A79E_RS11240 or WP_002908205.1.
- R R 2 3 Butanediol + NAD+ <=> (R)-Acetoin + H+ + NADH in the cytoplasm. R R butanediol dehydrogenase (EC 1.1.1.4), encoded by A79E_RS11230.
- Glutaconoyl-CoA <=> crotonoyl-CoA(4-) + CO2 in the cytoplasm. Glutaconyl-1-CoA carboxy-lyase, encoded by WP_004159719.1.
- crotonoyl-CoA(4-) + H+ + NADH <=> Butanoyl-CoA + NAD+ in the cytoplasm. acyl-CoA dehydrogenase (butanoyl-CoA) (EC 1.3.8.1), encoded by A79E_RS10955 or A79E_RS20825.
- Butanoyl-CoA + FAD => crotonoyl-CoA(4-) + FADH2 in the cytoplasm. acyl-CoA dehydrogenase (butanoyl-CoA), encoded by WP_014908084.1 or WP_012737501.1 or A79E_RS20020.
- FAD + glutaryl-CoA(5-) + H+ => crotonoyl-CoA(4-) + CO2 + FADH2 in the cytoplasm. glutaryl-CoA dehydrogenase (EC 1.3.8.6), no gene assigned.
- D-Malate + NAD+ => CO2 + NADH + Pyruvate in the cytoplasm. malate decarboxylating oxidoreductase (decarboxylating) (EC 1.1.1.83), encoded by (A79E_RS16560 or A79E_RS15035) and (A79E_RS16560 or A79E_RS15035).
- Acetoacetyl-CoA + H+ + NADPH => (S)-3-hydroxybutanoyl-CoA(4-) + NADP+ in the cytoplasm. acetoacetyl-CoA reductase reversible, encoded by A79E_RS11260 or WP_000982270.1 or WP_004184318.1 or A79E_RS11260 or WP_004184318.1 or WP_000982270.1.
- (S)-3-hydroxybutanoyl-CoA(4-) <=> (R)-3-hydroxybutanoyl-CoA(4-) in the cytoplasm. (S)-3-Hydroxybutanoyl-coa[c] 3-epimerase (EC 5.1.2.3), encoded by A79E_RS07090 or A79E_RS24955 or A79E_RS07090 or A79E_RS24955.
- H2O + NAD+ + Succinic semialdehyde <=> 2 H+ + NADH + Succinate in the cytoplasm. succinate-semialdehyde dehydrogenase (NAD), reversible (EC 1.2.1.16, 1.2.1.24), encoded by A79E_RS13330 or A79E_RS22485 or WP_009486529.1.
- H2O + NADP+ + Succinic semialdehyde <=> 2 H+ + NADPH + Succinate in the cytoplasm. succinate-semialdehyde dehydrogenase (NADP), reversible (EC 1.2.1.16), encoded by A79E_RS20715.